Organism: Mus musculus
Category: Metabolic

## Description
A triglyceride (TG, triacylglycerol, TAG, or triacylglyceride) is an ester derived from glycerol and three fatty acids. Triglycerides are the main constituents of body fat in humans and other animals, as well as vegetable fat. They are also present in the blood to enable the bidirectional transference of adipose fat and blood glucose from the liver, and are a major component of human skin oils (Wikipedia). De novo biosynthesis of triglycerides is also known as the phosphatidic acid pathway, and it is mainly associated with the liver and adipose tissue. All membrane-localized enzymes are coloured dark green in the image. First, dihydroxyacetone phosphate (or glycerone phosphate) from glycolysis is used by the cytosolic enzyme glycerol-3-phosphate dehydrogenase [NAD(+)] to synthesize sn-glycerol 3-phosphate. Second, the mitochondrial outer membrane enzyme glycerol-3-phosphate acyltransferase esterifies an acyl-group to the sn-1 position of sn-glycerol 3-phosphate to form 1-acyl-sn-glycerol 3-phosphate (lysophosphatidic acid or LPA). The next three steps are localized to the endoplasmic reticulum membrane. The enzyme 1-acyl-sn-glycerol-3-phosphate acyltransferase converts LPA into phosphatidic acid (1,2-diacyl-sn-glycerol 3-phosphate) by esterifying an acyl-group to the sn-2 position of the glycerol backbone. Next, magnesium-dependent phosphatidate phosphatase catalyzes the conversion of phosphatidic acid into diacylglycerol. Last, the enzyme diacylglycerol O-acyltransferase synthesizes triacylglycerol from diacylglycerol and a fatty acyl-CoA.

## Proteins
Diacylglycerol O-acyltransferase 1 (Dgat1, Q9Z2A7); Glycerol-3-phosphate acyltransferase 1, mitochondrial (Gpam, Q61586); Phosphatidate phosphatase LPIN1 (Lpin1, Q91ZP3); 1-acyl-sn-glycerol-3-phosphate acyltransferase beta (Agpat2, Q8K3K7); Glycerol-3-phosphate dehydrogenase [NAD(+)], cytoplasmic (Gpd1, P13707)

## Metabolites
Anteisoheneicosanoyl-CoA; Coenzyme A; DG(a-21:0/a-21:0/0:0); Dihydroxyacetone phosphate; Glycerol 3-phosphate; Hydrogen Ion; Isotetradecanoyl-CoA; LPA(a-21:0/0:0); NAD; NADH; PA(a-21:0/a-21:0); Phosphate; TG(a-21:0/a-21:0/i-14:0); Water

## Reactions
1. NADH + Dihydroxyacetone phosphate + Hydrogen Ion => NAD + Glycerol 3-phosphate; catalyst: Glycerol-3-phosphate dehydrogenase [NAD(+)], cytoplasmic (Gpd1)
2. Anteisoheneicosanoyl-CoA + Glycerol 3-phosphate => Coenzyme A + LPA(a-21:0/0:0); catalyst: Glycerol-3-phosphate acyltransferase 1, mitochondrial (Gpam)
3. Transport: LPA(a-21:0/0:0) [Mitochondrial Outer Membrane] => LPA(a-21:0/0:0) [Endoplasmic Reticulum Membrane]
4. Anteisoheneicosanoyl-CoA + LPA(a-21:0/0:0) => Coenzyme A + PA(a-21:0/a-21:0); catalyst: 1-acyl-sn-glycerol-3-phosphate acyltransferase beta (Agpat2)
5. Water + PA(a-21:0/a-21:0) => DG(a-21:0/a-21:0/0:0) + Phosphate; catalyst: Phosphatidate phosphatase LPIN1 (Lpin1)
6. DG(a-21:0/a-21:0/0:0) + Isotetradecanoyl-CoA => Coenzyme A + TG(a-21:0/a-21:0/i-14:0); catalyst: Diacylglycerol O-acyltransferase 1 (Dgat1)

## Linked pathways
Glycolysis via Dihydroxyacetone phosphate

Pathway: De Novo Triacylglycerol Biosynthesis TG(a-21:0/a-21:0/i-14:0) (SMP0103253, PW104293)